Central Metabolism in Thermotoga maritima MSB8
Subsystem of Thermotoga_maritima_MSB8_GCF_000008545.1 (wupeng1998/PEAR), a genome-scale metabolic model of Thermotoga maritima MSB8. It holds 6 reactions and 10 genes.
The model file names no subsystems; reactions are grouped by the subsystem or pathway that their identifiers have in BiGG, VMH, KEGG or MetaCyc, so a group may be only a fragment of its pathway.

1. 2-ketoglutarate ferredoxin oxidoreductase
   2-Oxoglutarate + CoA + Ferredoxin (oxidized form 4:2) <-> CO2 + Ferredoxin (reduced form 4:2) + H+ + Succinyl-CoA  (cytosol)
   Genes: (WP_004080205.1 and WP_004083245.1) or (WP_004083245.1 and WP_004083247.1) or (WP_004080204.1 and WP_004080205.1)

2. Pyruvate synthase
   CoA + Ferredoxin (oxidized form 4:2) + Pyruvate <-> Acetyl-CoA + CO2 + Ferredoxin (reduced form 4:2) + H+  (cytosol)
   Genes: WP_004082456.1 and WP_004082458.1 and WP_004082460.1 and WP_004082462.1

3. Pyruvate,phosphate dikinase., EC 2.7.9.1
   ATP + Phosphate + Pyruvate -> AMP + H+ + Phosphoenolpyruvate + Diphosphate  (cytosol)
   Genes: WP_004082976.1

4. POR2
   CoA + 2 Ferredoxin (oxidized) 2[4Fe-4S] + Pyruvate -> Acetyl-CoA + CO2 + 2 Ferredoxin (reduced) 2[4Fe-4S] + H+  (cytosol)
   Genes: WP_004082462.1 or WP_004082460.1

5. POR3
   2-Oxobutanoate + CoA + 2 Ferredoxin (oxidized) 2[4Fe-4S] -> CO2 + 2 Ferredoxin (reduced) 2[4Fe-4S] + H+ + Propanoyl-CoA  (cytosol)
   Genes: WP_004082297.1

6. VOR
   3-Methyl-2-oxobutanoate + CoA + 2 Ferredoxin (oxidized) 2[4Fe-4S] -> CO2 + 2 Ferredoxin (reduced) 2[4Fe-4S] + H+ + Isobutyryl-CoA  (cytosol)
   Genes: WP_004082297.1